One subsystem of Path2Models BMID000000142436, a genome-scale metabolic model of Liberibacter crescens (strain BT-1): 3 reactions and 6 genes.
The model assigns no subsystems; reactions are grouped by the KEGG pathway of their KEGG reaction, so a group may be only a fragment of its pathway. Arrows are two-way because the pipeline did not curate directions.

1. Acetyl-CoA:carbon-dioxide ligase (ADP-forming), EC 6.4.1.2
   H(+) + malonyl-CoA(5-) + ADP + phosphate <=> acetyl-CoA(4-) + ATP + bicarbonate  (intracellular)
   Genes: B488_09100 or B488_09110 or B488_11350 or B488_13670
   KEGG R00742

2. Succinate:CoA ligase (ADP-forming), EC 6.2.1.4, 6.2.1.5
   ADP + phosphate + succinyl-CoA(5-) <=> CoA + succinate(2-) + ATP  (intracellular)
   Genes: B488_07430 or B488_07440
   KEGG R00405

3. Succinate:CoA ligase (GDP-forming), EC 6.2.1.4
   H(+) + CoA + succinate(2-) + GTP <=> GDP(2-) + phosphate + succinyl-CoA(5-)  (intracellular)
   Genes: B488_07430 or B488_07440
   KEGG R00432

Subsystem: Propanoate metabolism